Organism: Saccharomyces cerevisiae S288C
Source: YMDB

Proteins
Probable 1-acyl-sn-glycerol-3-phosphate acyltransferase (SLC1, YDL052C, P33333); Glycerol-3-phosphate O-acyltransferase 1 (GPT1, YBL011W, P32784); Glycerol-3-phosphate O-acyltransferase 2 (GPT2, YKR067W, P36148); Lysophospholipid acyltransferase (ALE1, YOR175C, Q08548); CDP-diacylglycerol--glycerol-3-phosphate 3-phosphatidyltransferase (PGS1, YCL004W, P25578); Phosphatidate cytidylyltransferase (CDS1, YBR029C, P38221); Cardiolipin synthase (CRD1, YDL142C, Q07560); Lipase 5 (TGL5, YOR081C, Q12043); Lipase 4 (TGL4, YKR089C, P36165); Phosphatidylglycerophosphatase GEP4, mitochondrial (GEP4, YHR100C, P38812); Taz1p (N1NWI7); Cld1p (N1P9W4); Mitochondrial distribution and morphology protein 35 (MDM35, YKL053C-A, O60200); Mitochondrial distribution and morphology protein 10 (MDM10, YAL010C, P18409); Maintenance of mitochondrial morphology protein 1 (MMM1, YLL006W, P41800); Mitochondrial distribution and morphology protein 34 (MDM34, YGL219C, P53083); Phosphatidate cytidylyltransferase, mitochondrial (TAM41, YGR046W, P53230); Protein UPS1, mitochondrial (UPS1, YLR193C, Q05776); Lysophosphatidic acid:oleoyl-CoA acyltransferase 1 (LOA1, YPR139C, Q06508); Mitochondrial distribution and morphology protein 12 (MDM12, YOL009C, Q92328)

Metabolites
Coenzyme A; Glycerol 3-phosphate; Pyrophosphate; LPA(16:0/0:0); Cytidine triphosphate; Palmityl-CoA; Dihydroxyacetone phosphate; Cytidine monophosphate; NADPH; NADP; hexadec-2-enoyl-CoA; palmitoyl-CoA; hydron; water; phosphate; PA(16:0/16:1(9Z)); CL(10:0/18:0/18:1(9Z)/24:1(11Z)); 1-MLCL(0:0/10:0/18:0/18:1(9Z)); 2-MLCL(10:0/18:0/18:1(9Z)/0:0); CDP-DG(10:0/18:0); CDP-DG(18:1(9Z)/24:1(11Z)); PA(10:0/18:0); PGP(16:0/16:0); PG(16:0/16:0); Glycerone phosphate

Reactions of these enzymes among the pathway's metabolites
1. PA(10:0/18:0) + Hydrogen Ion + Cytidine triphosphate => Pyrophosphate + CDP-DG(10:0/18:0); enzyme: Phosphatidate cytidylyltransferase (CDS1), Phosphatidate cytidylyltransferase, mitochondrial (TAM41)
2. CDP-DG(10:0/18:0) + Glycerol 3-phosphate => PGP(16:0/16:0) + Hydrogen Ion + Cytidine monophosphate; enzyme: CDP-diacylglycerol--glycerol-3-phosphate 3-phosphatidyltransferase (PGS1)
3. PGP(16:0/16:0) + water => phosphate + PG(16:0/16:0); enzyme: Phosphatidylglycerophosphatase GEP4, mitochondrial (GEP4)
4. PG(16:0/16:0) + CDP-DG(18:1(9Z)/24:1(11Z)) => Cytidine monophosphate + Hydrogen Ion + CL(10:0/18:0/18:1(9Z)/24:1(11Z)); enzyme: Cardiolipin synthase (CRD1)
5. CL(10:0/18:0/18:1(9Z)/24:1(11Z)) => 1-MLCL(0:0/10:0/18:0/18:1(9Z)); enzyme: Cld1p (N1P9W4)
6. 2-MLCL(10:0/18:0/18:1(9Z)/0:0) => CL(10:0/18:0/18:1(9Z)/24:1(11Z)); enzyme: Taz1p (N1NWI7)

Pathway: Cardiolipin Biosynthesis CL(10:0/18:0/18:1(9Z)/24:1(11Z)) (PW005653)